Cardiolipin Biosynthesis CL(11:0/13:0/a-15:0/21:0) (SMP0258110, PW259904)

Organism: Mus musculus
Category: Metabolite Pathway / Metabolic
Propagated by homology from PW185404

Reactions among these elements:
1. Dihydroxyacetone phosphate + NADH => Glycerol 3-phosphate + NAD; catalyst: Glycerol-3-phosphate dehydrogenase [NAD(+)], cytoplasmic (Gpd1)

Proteins:
Glycerol-3-phosphate dehydrogenase [NAD(+)], cytoplasmic (Gpd1, P13707); Glycerol-3-phosphate dehydrogenase [NAD(+)], cytoplasmic (Gpd1, Q5DTS5); 1-Acyl-sn-glycerol-3-phosphate acyltransferase epsilon (Agpat5, Q9D1E8); 1-acyl-sn-glycerol-3-phosphate acyltransferase epsilon (Agpat5, Q8CGN6); Phosphatidate cytidylyltransferase 2 (Cds2, Q99L43); Phosphatidate cytidylyltransferase 2 (Cds2, Q6NSU1); CDP-diacylglycerol--glycerol-3-phosphate 3-phosphatidyltransferase, mitochondrial (Pgs1, Q8BHF7); CDP-diacylglycerol--glycerol-3-phosphate 3-phosphatidyltransferase, mitochondrial (Pgs1, Q8R4R7); Phosphatidylglycerophosphatase and protein-tyrosine phosphatase 1 (Ptpmt1, Q66GT5); Phosphatidylglycerophosphatase and protein-tyrosine phosphatase 1 (Ptpmt1, Q9D622); Glycerol-3-phosphate acyltransferase; Cardiolipin synthase

Genes in the diagram:
Gpam, Crls1

Metabolites:
Coenzyme A; Cytidine monophosphate; Cytidine triphosphate; Dihydroxyacetone phosphate; Glycerol 3-phosphate; Hydrogen Ion; NAD; NADH; PG(16:0/16:0); Phosphate; Pyrophosphate; Tridecanoyl-CoA; Undecanoyl-CoA; Water

Summary:
Cardiolipin (CL) is an important component of the inner mitochondrial membrane where it constitutes about 20% of the total lipid composition. It is essential for the optimal function of numerous enzymes that are involved in mitochondrial energy metabolism (Wikipedia). Cardiolipin biosynthesis occurs mainly in the mitochondria, but there also exists an alternative synthesis route for CDP-diacylglycerol that takes place in the endoplasmic reticulum. This second route may supplement this pathway. All membrane-localized enzymes are coloured dark green in the image. First, dihydroxyacetone phosphate (or glycerone phosphate) from glycolysis is used by the cytosolic enzyme glycerol-3-phosphate dehydrogenase [NAD(+)] to synthesize sn-glycerol 3-phosphate. Second, the mitochondrial outer membrane enzyme glycerol-3-phosphate acyltransferase esterifies an acyl-group to the sn-1 position of sn-glycerol 3-phosphate to form 1-acyl-sn-glycerol 3-phosphate (lysophosphatidic acid or LPA). Third, the enzyme 1-acyl-sn-glycerol-3-phosphate acyltransferase converts LPA into phosphatidic acid (PA or 1,2-diacyl-sn-glycerol 3-phosphate) by esterifying an acyl-group to the sn-2 position of the glycerol backbone. PA is then transferred to the inner mitochondrial membrane to continue cardiolipin synthesis. Fourth, magnesium-dependent phosphatidate cytidylyltransferase catalyzes the conversion of PA into CDP-diacylglycerol. Fifth, CDP-diacylglycerol--glycerol-3-phosphate 3-phosphatidyltransferase synthesizes phosphatidylglycerophosphate (PGP). Sixth, phosphatidylglycerophosphatase and protein-tyrosine phosphatase dephosphorylates PGP to form phosphatidylglycerol (PG). Last, cardiolipin synthase catalyzes the synthesis of cardiolipin by transferring a phosphatidyl group from a second CDP-diacylglycerol to PG. It requires a divalent metal cation cofactor.

References:
PMID 3027100, PMID 3755721, PMID 3015943, PMID 1721057, PMID 16682971, PMID 16141072